One subsystem of 999409.3 (emmamglass/ProbioticsAndWomensHealth), a genome-scale metabolic model of [Clostridium] clostridioforme 90B1: 23 reactions and 36 genes.
The model file names no subsystems; reactions are grouped by the subsystem or pathway that their identifiers have in BiGG, VMH, KEGG or MetaCyc, so a group may be only a fragment of its pathway.
Identifiers like lacy:A4V08_04135 are KEGG genes, often of other species, which seem to stand in for this genome's matching genes.

- UDP-MurNAc + NADP <-> UDP-N-acetylglucosamine enolpyruvate + NADPH + H+ in the cytosol. UDP-N-acetylmuramate:NADP+ oxidoreductase (EC 1.1.1.158, 1.3.1.98), encoded by lacy:A4V08_04135.
- UDP-MurNAc + NAD <-> NADH + H+ + UDP-N-acetylglucosamine enolpyruvate in the cytosol. UDP-N-acetylmuramate:NADP+ oxidoreductase (EC 1.1.1.158, 1.3.1.98), encoded by lacy:A4V08_04135.
- 5-acetamido-3,5-dideoxy-D-glycero-beta-D-galacto-non-2-ulopyranosonate <-> Pyruvate + N-Acetyl-D-mannosamine in the cytosol. N-Acetylneuraminate pyruvate-lyase (N-acetyl-D-mannosamine-forming) (EC 4.1.3.3), encoded by abao:BEQ56_03135 or lacy:A4V08_13205 or lacy:A4V08_12025.
- CTP + 5-acetamido-3,5-dideoxy-D-glycero-beta-D-galacto-non-2-ulopyranosonate -> CMP-N-acetylneuraminate + PPi + H+ in the cytosol. CTP:N-acetylneuraminate cytidylyltransferase (EC 2.7.7.43), encoded by smur:BWP33_01880 or rix:RO1_19880.
- NeuNGc + CTP -> CMP-NeuNGc + PPi + H+ in the cytosol. Ctp:N-Glycoloylneuraminate Cytidylyltransferase (EC 2.7.7.43), encoded by smur:BWP33_01880 or rix:RO1_19880.
- N-Acetylmuramate + Protein N-pros-phosphohistidine <-> Protein histidine + 2-acetamido-3-O-[(1R)-1-carboxylatoethyl]-2-deoxy-6-O-phosphonato-beta-D-glucopyranose in the cytosol. Protein-N(pai)-phosphohistidine:sugar N(pai)-phosphotransferase (EC 2.7.1.69), encoded by plut:EI981_17030 or phx:KGNDJEFE_00644.
- N-Acetyl-beta-D-glucosamine + Protein N-pros-phosphohistidine <-> N-Acetyl-D-glucosamine 6-phosphate + Protein histidine in the cytosol. Protein-N(pai)-phosphohistidine:sugar N(pai)-phosphotransferase (EC 2.7.1.69), encoded by cgx:SB89_12760 or lacy:A4V08_02755.
- 2-acetamido-3-O-[(1R)-1-carboxylatoethyl]-2-deoxy-6-O-phosphonato-beta-D-glucopyranose + H2O <-> D-Lactate + N-Acetyl-D-glucosamine 6-phosphate in the cytosol. N-Acetylmuramate 6-Phosphate Hydro-Lyase (N-Acetyl-D-Glucosamine 6-Phosphate Forming) (EC 4.2.1.126), encoded by lacy:A4V08_27300.
- N-Acetyl-D-glucosamine 6-phosphate <-> N-Acetylmannosamine 6-phosphate in the cytosol. N-Acetyl-D-glucosamine 6-phosphate 2-epimerase (EC 5.1.3.9), encoded by lacy:A4V08_12030 or cbol:CGC65_03395.
- H2O + Phosphoenolpyruvate + N-Acetylmannosamine 6-phosphate -> N-Acetylneuraminate 9-phosphate + Phosphate in the cytosol. Phosphoenolpyruvate:N-Acetyl-D-Mannosamine-6-Phosphate C-(1-Carboxyvinyl)Transferase (Phosphate-Hydrolysing, 2-Carboxy-2-Oxoethyl-Forming) (EC 2.5.1.56, 2.5.1.57), encoded by max:MMALV_05370.
- H2O + N-Acetyl-D-glucosamine 6-phosphate <-> Acetate + D-Glucosamine phosphate in the cytosol. N-Acetyl-D-glucosamine-6-phosphate amidohydrolase (EC 3.5.1.25), encoded by lbw:C3V36_06225 or lacy:A4V08_06875.
- D-Glucosamine phosphate + H2O <-> NH3 + 6-O-phosphonato-beta-D-fructofuranose in the cytosol. D-Glucosamine-6-Phosphate Aminohydrolase (Ketol Isomerizing) (EC 3.5.99.6), encoded by lacy:A4V08_15935 or lacy:A4V08_15350.
- D-Glucosamine phosphate <-> D-Glucosamine1-phosphate in the cytosol. Phosphoglucosamine Mutase (EC 5.4.2.10), encoded by lacy:A4V08_13165 or ehl:EHLA_0713.
- Acetyl-CoA + D-Glucosamine1-phosphate -> CoA + H+ + N-Acetyl-D-glucosamine1-phosphate in the cytosol. Glucosamine-1-Phosphate N-Acetyltransferase (EC 2.3.1.157), encoded by det:DET0529.
- N-Acetyl-D-glucosamine1-phosphate + UTP <-> PPi + UDP-N-acetylglucosamine in the cytosol. Udp-N-Acetylglucosamine Diphosphorylase (EC 2.7.7.23), encoded by lpav:PLANPX_1398 or det:DET0529.
- UDP-N-acetylglucosamine + Phosphoenolpyruvate -> UDP-N-acetylglucosamine enolpyruvate + Phosphate in the cytosol. Phosphoenolpyruvate:Udp-N-Acetyl-D-Glucosamine 1-Carboxyvinyl-Transferase (EC 2.5.1.7), encoded by lacy:A4V08_17680 or lacy:A4V08_32750 or psim:KR76_13505.
- UDP-N-acetylglucosamine <-> UDP-N-acetyl-D-mannosamine in the cytosol. UDP-N-acetyl-D-glucosamine 2-epimerase (EC 5.1.3.14), encoded by bfr:BF2569.1.
- UDP-N-acetylglucosamine -> UDP-2-acetamido-2,6-dideoxy-beta-L-arabino-4-hexulose + H2O in the cytosol. Udp-N-Acetylglucosamine Hydro-Lyase (Inverting; Udp-2-Acetamido-2,6-Dideoxy-Beta-L-Arabino-Hexos-4-Ulose-Forming) (EC 4.2.1.115), encoded by cbol:CGC65_13095 or mib:UY43_C0001G0711.
- UDP-L-Ara4O + L-Glutamate <-> UDP-L-Ara4N + 2-Oxoglutarate in the cytosol. rxn07474 (EC 2.6.1.87, 2.6.1.92), encoded by rdp:RD2015_4057.
- H2O + Chitobiose <-> 2 N-Acetyl-beta-D-glucosamine in the cytosol. chitobiose N-acetylglucosaminohydrolase (EC 3.2.1.52), encoded by pmuc:ING2E5A_2261 or pth:PTH_2281 or abra:BN85314460 or aaxa:NCTC10138_00181 or cbol:CGC65_05365.
- CDP-4-dehydro-3,6-dideoxy-D-glucose + H2O + NAD <-> CDP-4-dehydro-6-deoxy-D-glucose + NADH + H+ in the cytosol. CDP-4-dehydro-3,6-dideoxy-D-glucose:NAD+ 3-oxydoreductase (EC 1.17.1.1), encoded by lacy:A4V08_12860.
- H2O + NADP + CDP-4-dehydro-3,6-dideoxy-D-glucose <-> NADPH + H+ + CDP-4-dehydro-6-deoxy-D-glucose in the cytosol. CDP-4-dehydro-3,6-dideoxy-D-glucose:NADP+ 3-oxydoreductase (EC 1.17.1.1), encoded by lacy:A4V08_12860.
- CDP-glucose -> CDP-4-dehydro-6-deoxy-D-glucose + H2O in the cytosol. CDPglucose 4,6-hydro-lyase (EC 4.2.1.45), encoded by lacy:A4V08_12865.

Subsystem: Amino sugar and nucleotide sugar metabolism